Carbon fixation pathways in prokaryotes in Pseudomonas putida (strain F1 / ATCC 700007)
Subsystem of Path2Models BMID000000140435, a genome-scale metabolic model of Pseudomonas putida (strain F1 / ATCC 700007). It holds 31 reactions and 96 genes.
The model assigns no subsystems; reactions are grouped by the KEGG pathway of their KEGG reaction, so a group may be only a fragment of its pathway. Arrows are two-way because the pipeline did not curate directions.

1. Succinate:CoA ligase (ADP-forming), EC 6.2.1.4, 6.2.1.5
   ADP + phosphate + succinyl-CoA(5-) ⇌ CoA + succinate(2-) + ATP  (intracellular)
   Genes: Pput_1668 or Pput_1669

2. Succinate:(acceptor) oxidoreductase, EC 1.3.5.1, 1.3.99.1
   H(+) + succinate(2-) + FAD ⇌ H(+) + FADH2 + fumarate(2-)  (intracellular)
   Genes: Pput_1661 or Pput_1662 or Pput_1663 or Pput_1664

3. (S)-malate hydro-lyase (fumarate-forming), EC 4.2.1.2
   H2O + fumarate(2-) ⇌ (S)-malate  (intracellular)
   Genes: Pput_0936 or Pput_0984 or Pput_3959 or MetaCyc_GI26_1012_MONOMER or MetaCyc_GI26_4038_MONOMER

4. (S)-malate:NAD+ oxidoreductase, EC 1.1.1.299, 1.1.1.37, 1.1.1.38
   H(+) + NADH(2-) + oxaloacetate ⇌ NAD(+) + (S)-malate  (intracellular)
   Genes: Pput_0687

5. succinyl-CoA:malate CoA-transferase, EC 2.8.3.-
   succinyl-CoA(5-) + (S)-malate ⇌ (S)-malyl-CoA + succinate(2-)  (intracellular)
   Genes: Pput_1668 or Pput_1669

6. (3S)-3-carboxy-3-hydroxypropanoyl-CoA glyoxylate-lyase (acetyl-CoA-forming), EC 4.1.3.24
   acetyl-CoA(4-) + glyoxylate ⇌ (S)-malyl-CoA  (intracellular)

7. (S)-3-Hydroxybutanoyl-CoA:NAD+ oxidoreductase, EC 1.1.1.157, 1.1.1.211, 1.1.1.35
   H(+) + NADH(2-) + acetoacetyl-CoA(4-) ⇌ (S)-3-hydroxybutanoyl-CoA(4-) + NAD(+)  (intracellular)
   Genes: Pput_3606 or Pput_0322 or Pput_2008 or Pput_2477

8. (S)-3-Hydroxybutanoyl-CoA hydro-lyase, EC 4.2.1.-, 4.2.1.116, 4.2.1.17, 4.2.1.55
   H2O + crotonoyl-CoA(4-) ⇌ (S)-3-hydroxybutanoyl-CoA(4-)  (intracellular)
   Genes: Pput_1808 or Pput_2475 or Pput_3521 or Pput_3606 or Pput_3865 or MetaCyc_GI26_2079_MONOMER or MetaCyc_GI26_2085_MONOMER or MetaCyc_GI26_2328_MONOMER or MetaCyc_GI26_2537_MONOMER or MetaCyc_GI26_2935_MONOMER or MetaCyc_GI26_3582_MONOMER or MetaCyc_GI26_4392_MONOMER

9. 5-methyltetrahydrofolate:NAD+ oxidoreductase, EC 1.5.1.20
   H(+) + NADH(2-) + (6R)-5,10-methylenetetrahydrofolate ⇌ 5-methyltetrahydrofolate(2-) + NAD(+)  (intracellular)
   Genes: Pput_4500 or Pput_4850 or MetaCyc_GI26_4583_MONOMER or MetaCyc_GI26_4943_MONOMER

10. isocitrate hydro-lyase (cis-aconitate-forming), EC 4.2.1.3
   H2O + cis-aconitate(3-) ⇌ isocitrate(3-)  (intracellular)
   Genes: Pput_3431 or Pput_3434 or Pput_3627

11. Isocitrate:NADP+ oxidoreductase (decarboxylating), EC 1.1.1.42
   CO(2) + 2-oxoglutarate + NADPH ⇌ NADP(+) + isocitrate(3-)  (intracellular)
   Genes: Pput_1821 or Pput_1822

12. 3-oxopropanoate:NADP+ oxidoreductase (CoA-malonylating), EC 1.2.1.-, 1.2.1.18, 1.2.1.75
   H(+) + malonyl-CoA(5-) + NADPH ⇌ CoA + 3-oxopropanoate + NADP(+)  (intracellular)
   Genes: Pput_0637 or Pput_4531

13. 3-hydroxypropionate:NADP+ oxidoreductase, EC 1.1.1.-, 1.1.1.298
   H(+) + 3-oxopropanoate + NADPH ⇌ NADP(+) + 3-hydroxypropanoate  (intracellular)
   Genes: MetaCyc_GI26_537_MONOMER

14. 3-hydroxypropionate:CoA ligase (AMP-forming), EC 6.2.1.36
   diphosphate(3-) + 3-hydroxypropanoyl-CoA(4-) + AMP ⇌ CoA + ATP + 3-hydroxypropanoate  (intracellular)
   Genes: MetaCyc_GI26_2948_MONOMER

15. 5,10-methylenetetrahydrofolate:NADP+ oxidoreductase, EC 1.5.1.5
   (6R)-5,10-methylenetetrahydrofolate + NADP(+) ⇌ (6R)-5,10-methenyltetrahydrofolate + NADPH  (intracellular)
   Genes: Pput_3472 or MetaCyc_GI26_3528_MONOMER

16. 5,10-Methenyltetrahydrofolate 5-hydrolase (decyclizing), EC 3.5.4.9, 6.3.4.3
   H2O + (6R)-5,10-methenyltetrahydrofolate ⇌ H(+) + 10-formyltetrahydrofolate(2-)  (intracellular)
   Genes: Pput_3472 or MetaCyc_GI26_3528_MONOMER

17. Formate:tetrahydrofolate ligase (ADP-forming), EC 3.5.4.9, 6.3.4.3
   ATP + formate + (6S)-5,6,7,8-tetrahydrofolate ⇌ 10-formyltetrahydrofolate(2-) + ADP + phosphate  (intracellular)
   Genes: Pput_4054 or Pput_4264 or Pput_4697 or MetaCyc_GI26_3528_MONOMER

18. formate:NADP+ oxidoreductase, EC 1.2.1.2, 1.2.1.43
   formate + NADP(+) ⇌ CO(2) + NADPH  (intracellular)
   Genes: Pput_0522 or Pput_0523 or Pput_0524 or Pput_0525 or Pput_3551 or Pput_3552 or Pput_3554 or MetaCyc_GI26_540_MONOMER or MetaCyc_GI26_541_MONOMER or MetaCyc_GI26_3613_MONOMER

19. phosphate:oxaloacetate carboxy-lyase (adding phosphate;phosphoenolpyruvate-forming), EC 4.1.1.31
   H(+) + oxaloacetate + phosphate ⇌ CO(2) + H2O + phosphoenolpyruvate  (intracellular)
   Genes: Pput_4217 or Pput_0268

20. pyruvate:ferredoxin 2-oxidoreductase (CoA-acetylating), EC 1.2.7.-, 1.2.7.1
   H(+) + CO(2) + reduced ferredoxin + acetyl-CoA(4-) ⇌ CoA + oxidized ferredoxin + pyruvate  (intracellular)
   Genes: Pput_0363 or Pput_0364 or Pput_0592 or Pput_0593 or Pput_0594 or Pput_1450 or Pput_1667 or Pput_5274

21. 2-oxoglutarate:ferredoxin oxidoreductase (decarboxylating), EC 1.2.7.3
   2 H(+) + CO(2) + 2 reduced ferredoxin + succinyl-CoA(5-) ⇌ CoA + 2 oxidized ferredoxin + 2-oxoglutarate  (intracellular)
   Genes: Pput_1450 or Pput_1665 or Pput_1666 or Pput_1667 or Pput_5274

22. Pyruvate:carbon-dioxide ligase (ADP-forming), EC 6.4.1.1
   pyruvate + ATP + bicarbonate ⇌ H(+) + oxaloacetate + ADP + phosphate  (intracellular)
   Genes: Pput_5255 or Pput_5256

23. acetyl-CoA:oxaloacetate C-acetyltransferase [(pro-S)-carboxymethyl-forming, ADP-phosphorylating], EC 2.3.3.8, 4.1.3.6
   CoA + citrate + ATP ⇌ acetyl-CoA(4-) + oxaloacetate + ADP + phosphate  (intracellular)
   Genes: Pput_1660

24. Acetate:CoA ligase (AMP-forming), EC 6.2.1.1
   diphosphate(3-) + AMP + acetyl-CoA(4-) ⇌ CoA + acetate + ATP  (intracellular)
   Genes: Pput_1428 or Pput_3525 or Pput_4567 or MetaCyc_GI26_4655_MONOMER or MetaCyc_GI26_1466_MONOMER or MetaCyc_GI26_2701_MONOMER

25. ATP:acetate phosphotransferase, EC 2.7.2.1, 2.7.2.15
   acetyl phosphate(2-) + ADP ⇌ acetate + ATP  (intracellular)
   Genes: MetaCyc_GI26_4347_MONOMER

26. Acetyl-CoA:acetyl-CoA C-acetyltransferase, EC 2.3.1.16, 2.3.1.9
   CoA + acetoacetyl-CoA(4-) ⇌ 2 acetyl-CoA(4-)  (intracellular)
   Genes: Pput_0621 or Pput_2009 or Pput_3523 or Pput_3690 or Pput_4498

27. acetyl-CoA:phosphate acetyltransferase, EC 2.3.1.8
   CoA + acetyl phosphate(2-) ⇌ acetyl-CoA(4-) + phosphate  (intracellular)
   Genes: Pput_0799 or MetaCyc_GI26_826_MONOMER

28. Acetyl-CoA:carbon-dioxide ligase (ADP-forming), EC 6.4.1.2
   H(+) + malonyl-CoA(5-) + ADP + phosphate ⇌ acetyl-CoA(4-) + ATP + bicarbonate  (intracellular)
   Genes: Pput_0597 or Pput_0598 or Pput_3765 or Pput_4170

29. ATP:pyruvate,water phosphotransferase, EC 2.7.9.2
   H2O + pyruvate + ATP ⇌ 2 H(+) + AMP + phosphoenolpyruvate + phosphate  (intracellular)
   Genes: Pput_3658 or Pput_1568 or Pput_1849 or Pput_4362 or MetaCyc_GI26_3720_MONOMER

30. citrate hydro-lyase (cis-aconitate-forming), EC 4.2.1.3, 4.2.1.4
   H2O + cis-aconitate(3-) ⇌ citrate  (intracellular)
   Genes: Pput_3431 or Pput_3434 or Pput_3627 or MetaCyc_GI26_3483_MONOMER or MetaCyc_GI26_3486_MONOMER or MetaCyc_GI26_3689_MONOMER

31. 3-Hydroxypropionyl-CoA hydro-lyase, EC 4.2.1.116, 4.2.1.17
   H2O + acryloyl-CoA(4-) ⇌ 3-hydroxypropanoyl-CoA(4-)  (intracellular)
   Genes: Pput_1808 or Pput_2475 or Pput_3521 or Pput_3606 or Pput_3865 or MetaCyc_GI26_2948_MONOMER